# Cardiolipin Biosynthesis CL(18:0/18:1(9Z)/18:1(11Z)/16:0) (SMP0078360, PW079376)

Organism: Bos taurus
Category: Metabolite Pathway / Metabolic
Propagated by homology from SMP0028162

## Summary
Cardiolipin (CL) is an important component of the inner mitochondrial membrane where it constitutes about 20% of the total lipid composition. It is essential for the optimal function of numerous enzymes that are involved in mitochondrial energy metabolism. (Wikipedia) Cardiolipin biosynthesis occurs mainly in the mitochondria, but there also exists an alternative synthesis route for CDP-diacylglycerol that takes place in the endoplasmic reticulum. This second route may supplement this pathway. All membrane-localized enzymes are coloured dark green in the image. First, dihydroxyacetone phosphate (or glycerone phosphate) from glycolysis is used by the cytosolic enzyme glycerol-3-phosphate dehydrogenase [NAD(+)] to synthesize sn-glycerol 3-phosphate. Second, the mitochondrial outer membrane enzyme glycerol-3-phosphate acyltransferase esterifies an acyl-group to the sn-1 position of sn-glycerol 3-phosphate to form 1-acyl-sn-glycerol 3-phosphate (lysophosphatidic acid or LPA). Third, the enzyme 1-acyl-sn-glycerol-3-phosphate acyltransferase converts LPA into phosphatidic acid (PA or 1,2-diacyl-sn-glycerol 3-phosphate) by esterifying an acyl-group to the sn-2 position of the glycerol backbone. PA is then transferred to the inner mitochondrial membrane to continue cardiolipin synthesis. Fourth, magnesium-dependent phosphatidate cytidylyltransferase catalyzes the conversion of PA into CDP-diacylglycerol. Fifth, CDP-diacylglycerol--glycerol-3-phosphate 3-phosphatidyltransferase synthesizes phosphatidylglycerophosphate (PGP). Sixth, phosphatidylglycerophosphatase and protein-tyrosine phosphatase dephosphorylates PGP to form phosphatidylglycerol (PG). Last, cardiolipin synthase catalyzes the synthesis of cardiolipin by transferring a phosphatidyl group from a second CDP-diacylglycerol to PG. It requires a divalent metal cation cofactor.

## Reactions and transport
1. NADH + Dihydroxyacetone phosphate + Hydrogen Ion => NAD + Glycerol 3-phosphate; catalyst: Glycerol-3-phosphate dehydrogenase [NAD(+)], cytoplasmic (GPD1)
2. Stearoyl-CoA + Glycerol 3-phosphate => Coenzyme A + LPA(18:0/0:0); catalyst: Dihydroxyacetone phosphate acyltransferase (GNPAT)
3. LPA(18:0/0:0) + Oleoyl-CoA => Coenzyme A + PA(18:0/18:1(9Z)); catalyst: 1-acyl-sn-glycerol-3-phosphate acyltransferase delta (AGPAT4)
4. Transport: PA(18:0/18:1(9Z)) [Mitochondrial Outer Membrane] => PA(18:0/18:1(9Z)) [Mitochondrial Inner Membrane]
5. Cytidine triphosphate + PA(18:0/18:1(9Z)) => CDP-DG(18:0/18:1(9Z)) + Pyrophosphate; catalyst: Phosphatidate cytidylyltransferase 2 (CDS2); EC 2.7.7.41
6. CDP-DG(18:0/18:1(9Z)) + Glycerol 3-phosphate => Cytidine monophosphate + PGP(18:0/18:1(9Z)); catalyst: CDP-diacylglycerol--glycerol-3-phosphate 3-phosphatidyltransferase, mitochondrial (PGS1); EC 2.7.8.5
7. Water + PGP(18:0/18:1(9Z)) => PG(18:0/18:1(9Z)) + Phosphate; catalyst: Protein tyrosine phosphatase, mitochondrial 1 (PTPMT1)
8. PG(18:0/18:1(9Z)) + CDP-DG(18:1(11Z)/16:0) => Cytidine monophosphate + CL(18:0/18:1(9Z)/18:1(11Z)/16:0); catalyst: CRLS1 protein (CRLS1)

## Linked pathways
Glycolysis via Dihydroxyacetone phosphate

## Proteins
Glycerol-3-phosphate dehydrogenase [NAD(+)], cytoplasmic (GPD1, Q5EA88); Phosphatidate cytidylyltransferase 2 (CDS2, A0JNC1); Dihydroxyacetone phosphate acyltransferase (GNPAT, A4IF87); CDP-diacylglycerol--glycerol-3-phosphate 3-phosphatidyltransferase, mitochondrial (PGS1, Q2KJ28); CRLS1 protein (CRLS1, A5PJS7); Protein tyrosine phosphatase, mitochondrial 1 (PTPMT1, Q2NKZ7); 1-acyl-sn-glycerol-3-phosphate acyltransferase delta (AGPAT4, Q5E9R2)

## Metabolites
CDP-DG(18:0/18:1(9Z)); CDP-DG(18:1(11Z)/16:0); CL(18:0/18:1(9Z)/18:1(11Z)/16:0); Coenzyme A; Cytidine monophosphate; Cytidine triphosphate; Dihydroxyacetone phosphate; Glycerol 3-phosphate; Hydrogen Ion; LPA(18:0/0:0); NAD; NADH; Oleoyl-CoA; PA(18:0/18:1(9Z)); PG(18:0/18:1(9Z)); PGP(18:0/18:1(9Z)); Phosphate; Pyrophosphate; Stearoyl-CoA; Water

## References
PMID 22409430, PMID 16305752, PMID 19393038